# Phosphatidylethanolamine Biosynthesis PE(16:0/18:1(11Z)) (SMP0071372, PW072388)

Organism: Mus musculus
Category: Metabolite Pathway / Metabolic
Propagated by homology from PW016021

## Description
Phosphatidylethanolamines (PE) are a class of phospholipids that incorporate a phosphoric acid headgroup into a diacylglycerol backbone. They are the second most abundant phospholipid in eukaryotic cell membranes, and contrary to phosphatidylcholine, it is concentrated with phosphatidylserine in the cell membrane's inner leaflet. In the visualization, all enzymes that are dark green in colour are membrane-localized. The first pathway synthesizes phosphatidylethanolamine from ethanolamine via the Kennedy pathway. First, the cytosol-localized enzyme choline/ethanolamine kinase catalyzes the conversion of choline into phosphocholine. Second, choline-phosphate cytidylyltransferase, localized to the endoplasmic reticulum membrane, catalyzes the conversion of phosphocholine to CDP-choline. Last, choline/ethanolaminephosphotransferase catalyzes phosphatidylcholine biosynthesis from CDP-choline. It requires either magnesium or manganese ions as cofactors. Phosphatidylethanolamine is also synthesized from phosphatidylserine at the mitochondrial inner membrane by phosphatidylserine decarboxylase. Phosphatidylserine, itself, is synthesized using a base-exchange reaction with phosphatidylcholine. This reaction is catalyzed by phosphatidylserine synthase which is located in the endoplasmic reticulum membrane.

## Reactions
1. L-Serine + PC(16:0/18:1(11Z)) => Choline + PS(16:0/18:1(11Z)); catalyst: Phosphatidylserine synthase 1 (Ptdss1); EC 2.7.8.-
2. Transport: PS(16:0/18:1(11Z)) [Endoplasmic Reticulum Membrane] => PS(16:0/18:1(11Z)) [Mitochondrial Inner Membrane]
3. PS(16:0/18:1(11Z)) => PE(16:0/18:1(11Z)) + Carbon dioxide; catalyst: Phosphatidylserine decarboxylase proenzyme, mitochondrial (Pisd)
4. Transport: PE(16:0/18:1(11Z)) [Endoplasmic Reticulum Membrane] => PE(16:0/18:1(11Z)) [Mitochondrial Inner Membrane]
5. Ethanolamine + Adenosine triphosphate => Adenosine diphosphate + Hydrogen Ion + O-Phosphoethanolamine; catalyst: Choline kinase alpha (Chka); EC 2.7.1.82
6. Cytidine triphosphate + O-Phosphoethanolamine => CDP-Ethanolamine + Pyrophosphate; catalyst: Ethanolamine-phosphate cytidylyltransferase (Pcyt2); EC 2.7.7.14
7. CDP-Ethanolamine + DG(16:0/18:1(11Z)/0:0) => Cytidine monophosphate + PE(16:0/18:1(11Z)); catalyst: Choline/ethanolaminephosphotransferase 1 (Cept1)

## Linked pathways
Phosphatidylcholine Biosynthesis via PC(16:0/18:1(11Z))

## Proteins
Phosphatidylserine synthase 1 (Ptdss1, Q99LH2); Ethanolamine-phosphate cytidylyltransferase (Pcyt2, Q922E4); Choline kinase alpha (Chka, O54804); Choline/ethanolaminephosphotransferase 1 (Cept1, Q8BGS7); Phosphatidylserine decarboxylase proenzyme, mitochondrial (Pisd, Q8BSF4)

## Metabolites
Adenosine diphosphate; Adenosine triphosphate; CDP-Ethanolamine; Carbon dioxide; Choline; Cytidine monophosphate; Cytidine triphosphate; DG(16:0/18:1(11Z)/0:0); Ethanolamine; Hydrogen Ion; L-Serine; O-Phosphoethanolamine; PC(16:0/18:1(11Z)); PE(16:0/18:1(11Z)); PS(16:0/18:1(11Z)); Pyrophosphate

## References
PMID 19468303, PMID 15489334, PMID 15161093, PMID 21183079, PMID 10432300, PMID 16141072, PMID 6862014